A KEGG organism pathway
Organism: Curtobacterium sp. SGAir0471 (Prokaryotes > Bacteria > Actinomycetota > Curtobacterium) (part 4 of 6)
Derived from the reference map by orthology, which does not show that the pathway is active here.

[Further reactions]
4-Methylcatechol <=> 2-Hydroxy-5-methyl-cis,cis-muconic semialdehyde. 4-Methylcatechol + Oxygen <=> 2-Hydroxy-5-methyl-cis,cis-muconic semialdehyde (R05295, EC 1.13.11.2). Catalysed by catechol 2,3-dioxygenase: C1N91_02640.
OPC8-CoA <=> trans-2-Enoyl-OPC8-CoA. OPC8-CoA + FAD <=> trans-2-Enoyl-OPC8-CoA + FADH2 (R07888, EC 1.3.3.6). Catalysed by acyl-CoA oxidase: C1N91_07695.
3-Oxo-OPC8-CoA <=> OPC6-CoA. OPC6-CoA + Acetyl-CoA <=> CoA + 3-Oxo-OPC8-CoA (R07891, EC 2.3.1.16). Catalysed by acetyl-CoA acyltransferase: C1N91_07165.
OPC6-CoA <=> trans-2-Enoyl-OPC6-CoA. OPC6-CoA + FAD <=> trans-2-Enoyl-OPC6-CoA + FADH2 (R07892, EC 1.3.3.6). Catalysed by acyl-CoA oxidase: C1N91_07695.
3-Oxo-OPC6-CoA <=> OPC4-CoA. OPC4-CoA + Acetyl-CoA <=> CoA + 3-Oxo-OPC6-CoA (R07895, EC 2.3.1.16). Catalysed by acetyl-CoA acyltransferase: C1N91_07165.
OPC4-CoA <=> trans-2-Enoyl-OPC4-CoA. OPC4-CoA + FAD <=> trans-2-Enoyl-OPC4-CoA + FADH2 (R07896, EC 1.3.3.6). Catalysed by acyl-CoA oxidase: C1N91_07695.
3-Oxo-OPC4-CoA <=> (+)-7-Isojasmonic acid CoA. (+)-7-Isojasmonic acid CoA + Acetyl-CoA <=> CoA + 3-Oxo-OPC4-CoA (R07899, EC 2.3.1.16). Catalysed by acetyl-CoA acyltransferase: C1N91_07165.
Phosphoenolpyruvate <=> Oxaloacetate. Orthophosphate + Oxaloacetate <=> H2O + Phosphoenolpyruvate + CO2 (R00345, EC 4.1.1.31). Catalysed by phosphoenolpyruvate carboxylase: C1N91_06940.
2-Oxoglutarate <=> L-Glutamate. L-Glutamate + NADP+ + H2O <=> 2-Oxoglutarate + Ammonia + NADPH + H+ (R00248, EC 1.4.1.13, 1.4.1.3). Catalysed by glutamate dehydrogenase (NAD(P)+): C1N91_07860; glutamate synthase (NADPH) large chain: C1N91_08770, C1N91_13285; glutamate synthase (NADPH) small chain: gltD (C1N91_08765).
D-Erythrose 4-phosphate + Glycerone phosphate <=> Sedoheptulose 1,7-bisphosphate. Sedoheptulose 1,7-bisphosphate <=> Glycerone phosphate + D-Erythrose 4-phosphate (R01829, EC 4.1.2.13). Catalysed by fructose-bisphosphate aldolase, class II: C1N91_03785.
5'-Methylthioadenosine <=> 5-Methylthio-D-ribose. 5'-Methylthioadenosine + H2O <=> Adenine + 5-Methylthio-D-ribose (R01401, EC 3.2.2.9). Catalysed by adenosylhomocysteine nucleosidase: mtnN (C1N91_03190).
5'-Methylthioadenosine <=> S-Methyl-5-thio-D-ribose 1-phosphate. 5'-Methylthioadenosine + Orthophosphate <=> Adenine + S-Methyl-5-thio-D-ribose 1-phosphate (R01402, EC 2.4.2.28). Catalysed by 5'-methylthioadenosine phosphorylase: C1N91_03000.
(1R,10aS)-1,4,10,10a-Tetrahydrophenazine-1-carboxylate <=> (10aS)-10,10a-Dihydrophenazine-1-carboxylate. (1R,10aS)-1,4,10,10a-Tetrahydrophenazine-1-carboxylate + Oxygen <=> (10aS)-10,10a-Dihydrophenazine-1-carboxylate + Hydrogen peroxide (R11491, EC 1.10.3.16). Catalysed by dihydrophenazinedicarboxylate synthase: pdxH (C1N91_14975).
Dolichyl phosphate D-mannose + [Protein]-L-serine <=> (Man)1 (Ser/Thr)1. Dolichyl phosphate D-mannose + [Protein]-L-serine <=> Dolichyl phosphate + G13027 (R07620, EC 2.4.1.109). Catalysed by dolichyl-phosphate-mannose-protein mannosyltransferase: C1N91_13045.
5-Oxopentanoate <=> Glutarate. 5-Oxopentanoate + NAD+ + H2O <=> Glutarate + NADH + H+ (R02401, EC 1.2.1.20). Catalysed by succinate-semialdehyde dehydrogenase / glutarate-semialdehyde dehydrogenase: C1N91_10815.
Glutaryl-CoA <=> Crotonoyl-CoA. Glutaryl-CoA + Electron-transferring flavoprotein <=> Crotonoyl-CoA + Reduced electron-transferring flavoprotein + CO2 (R02488, EC 1.3.8.6). Catalysed by glutaryl-CoA dehydrogenase: C1N91_05990.
L-2-Aminoadipate <=> 2-Oxoadipate. L-2-Aminoadipate + 2-Oxoglutarate <=> 2-Oxoadipate + L-Glutamate (R01939, EC 2.6.1.39). Catalysed by 2-aminoadipate transaminase: C1N91_16420.
D-Glycerate <=> 2-Phospho-D-glycerate. D-Glycerate + ATP <=> 2-Phospho-D-glycerate + ADP (R08572, EC 2.7.1.165). Catalysed by glycerate 2-kinase: C1N91_01715.
2-Phosphoglycolate <=> Glycolate. 2-Phosphoglycolate + H2O <=> Glycolate + Orthophosphate (R01334, EC 3.1.3.18). Catalysed by phosphoglycolate phosphatase: C1N91_00305.
Glyoxylate + L-Glutamate <=> 2-Oxoglutarate + Glycine. Glycine + 2-Oxoglutarate <=> Glyoxylate + L-Glutamate (R00372, EC 2.6.1.-). Catalysed by 2-aminoadipate transaminase: C1N91_16420.
Glyoxylate <=> Glycine. L-Alanine + Glyoxylate <=> Pyruvate + Glycine (R00369, EC 2.6.1.-). Catalysed by 2-aminoadipate transaminase: C1N91_16420.
Malonyl-[acp] methyl ester <=> 3-Ketoglutaryl-[acp] methyl ester. Malonyl-[acp] methyl ester + Malonyl-[acyl-carrier protein] <=> 3-Ketoglutaryl-[acp] methyl ester + CO2 + Acyl-carrier protein (R10115, EC 2.3.1.179). Catalysed by 3-oxoacyl-[acyl-carrier-protein] synthase II: C1N91_06695.
3-Ketoglutaryl-[acp] methyl ester <=> 3-Hydroxyglutaryl-[acp] methyl ester. 3-Ketoglutaryl-[acp] methyl ester + NADPH + H+ <=> 3-Hydroxyglutaryl-[acp] methyl ester + NADP+ (R10116, EC 1.1.1.100). Catalysed by 3-oxoacyl-[acyl-carrier protein] reductase: C1N91_02645, C1N91_05710.
Glutaryl-[acp] methyl ester <=> 3-Ketopimeloyl-[acp] methyl ester. Glutaryl-[acp] methyl ester + Malonyl-[acyl-carrier protein] <=> 3-Ketopimeloyl-[acp] methyl ester + CO2 + Acyl-carrier protein (R10119, EC 2.3.1.179). Catalysed by 3-oxoacyl-[acyl-carrier-protein] synthase II: C1N91_06695.
3-Ketopimeloyl-[acp] methyl ester <=> 3-Hydroxypimeloyl-[acp] methyl ester. 3-Ketopimeloyl-[acp] methyl ester + NADPH + H+ <=> 3-Hydroxypimeloyl-[acp] methyl ester + NADP+ (R10120, EC 1.1.1.100). Catalysed by 3-oxoacyl-[acyl-carrier protein] reductase: C1N91_02645, C1N91_05710.
2-Methoxy-6-all-trans-polyprenyl-1,4-benzoquinol <=> 5-Methoxy-2-methyl-3-(all-trans-polyprenyl)benzene-1,4-diol. S-Adenosyl-L-methionine + 2-Methoxy-6-all-trans-polyprenyl-1,4-benzoquinol <=> S-Adenosyl-L-homocysteine + 5-Methoxy-2-methyl-3-(all-trans-polyprenyl)benzene-1,4-diol (R09737, EC 2.1.1.201). Catalysed by demethylmenaquinone methyltransferase / 2-methoxy-6-polyprenyl-1,4-benzoquinol methylase: C1N91_11255.
UDP-glucose <=> UDP-glucuronate. UDP-glucose + H2O + 2 NAD+ <=> UDP-glucuronate + 2 NADH + 2 H+ (R00286, EC 1.1.1.22). Catalysed by UDPglucose 6-dehydrogenase: C1N91_07025, C1N91_07440, C1N91_10565.
Xylitol <=> D-Xylulose. Xylitol + NAD+ <=> D-Xylulose + NADH + H+ (R01896, EC 1.1.1.14). Catalysed by L-iditol 2-dehydrogenase: C1N91_03455.
D-Xylulose <=> D-Xylulose 5-phosphate. ATP + D-Xylulose <=> ADP + D-Xylulose 5-phosphate (R01639, EC 2.7.1.17). Catalysed by xylulokinase: C1N91_03420.
trans-Cinnamate <=> cis-3-(3-Carboxyethenyl)-3,5-cyclohexadiene-1,2-diol. trans-Cinnamate + Oxygen + NADH + H+ <=> cis-3-(3-Carboxyethenyl)-3,5-cyclohexadiene-1,2-diol + NAD+ (R06783, EC 1.14.12.19). Catalysed by 3-phenylpropionate/trans-cinnamate dioxygenase ferredoxin reductase component: C1N91_01430; 3-phenylpropionate/trans-cinnamate dioxygenase ferredoxin component: C1N91_08585.
(3S)-3-Hydroxyadipyl-CoA <=> 3-Oxoadipyl-CoA. (3S)-3-Hydroxyadipyl-CoA + NAD+ <=> 3-Oxoadipyl-CoA + NADH + H+ (R06941, EC 1.1.1.157). Catalysed by 3-hydroxybutyryl-CoA dehydrogenase: C1N91_09420.
3-Oxoadipyl-CoA <=> Succinyl-CoA. Succinyl-CoA + Acetyl-CoA <=> CoA + 3-Oxoadipyl-CoA (R00829, EC 2.3.1.16). Catalysed by acetyl-CoA acyltransferase: C1N91_07165.
(Z)-But-2-ene-1,2,3-tricarboxylate <=> (2S,3R)-3-Hydroxybutane-1,2,3-tricarboxylate. (2S,3R)-3-Hydroxybutane-1,2,3-tricarboxylate <=> (Z)-But-2-ene-1,2,3-tricarboxylate + H2O (R04425, EC 4.2.1.99). Catalysed by aconitate hydratase A / 2-methylisocitrate dehydratase: acnA.
Oxaloacetate <=> L-Aspartate. L-Aspartate + 2-Oxoglutarate <=> Oxaloacetate + L-Glutamate (R00355, EC 2.6.1.1). Catalysed by aspartate aminotransferase: C1N91_06455, C1N91_07890, C1N91_11180.
(6Z,9Z,12Z,15Z,18Z,21Z)-Tetracosahexaenoyl-CoA => (2E,6Z,9Z,12Z,15Z,18Z,21Z)-Tetracosaheptaenoyl-CoA. (6Z,9Z,12Z,15Z,18Z,21Z)-Tetracosahexaenoyl-CoA + Oxygen <=> (2E,6Z,9Z,12Z,15Z,18Z,21Z)-Tetracosaheptaenoyl-CoA + Hydrogen peroxide (R07934, EC 1.3.3.6). Catalysed by acyl-CoA oxidase: C1N91_07695.
(6Z,9Z,12Z,15Z,18Z)-Tetracosapentaenoyl-CoA => (2E,6Z,9Z,12Z,15Z,18Z)-Tetracosahexaenoyl-CoA. (6Z,9Z,12Z,15Z,18Z)-Tetracosapentaenoyl-CoA + Oxygen <=> (2E,6Z,9Z,12Z,15Z,18Z)-Tetracosahexaenoyl-CoA + Hydrogen peroxide (R07950, EC 1.3.3.6). Catalysed by acyl-CoA oxidase: C1N91_07695.
Anthraniloyl-CoA <=> 2-Methylquinolin-4-ol. Anthraniloyl-CoA + 2 Malonyl-CoA <=> 2-Methylquinolin-4-ol + 3 CO2 + 3 CoA (R12049, EC 2.3.1.-). Catalysed by acyl carrier protein: C1N91_06700.
Indoleglycerol phosphate <=> Indole. Indoleglycerol phosphate <=> Indole + D-Glyceraldehyde 3-phosphate (R02340, EC 4.2.1.20). Catalysed by tryptophan synthase alpha chain: C1N91_08780; tryptophan synthase beta chain: trpB.
Acetate <=> Acetyl-CoA. ATP + Acetate + CoA <=> AMP + Diphosphate + Acetyl-CoA (R00235, EC 6.2.1.1). Catalysed by acetyl-CoA synthetase: C1N91_06775, acs (C1N91_10880).
L-Gulonate <=> L-Gulono-1,4-lactone. L-Gulono-1,4-lactone + H2O <=> L-Gulonate (R02933, EC 3.1.1.17). Catalysed by gluconolactonase: C1N91_01105.
2-Oxo-3-hydroxy-4-phosphobutanoate <=> O-Phospho-4-hydroxy-L-threonine. O-Phospho-4-hydroxy-L-threonine + 2-Oxoglutarate <=> 2-Oxo-3-hydroxy-4-phosphobutanoate + L-Glutamate (R05085, EC 2.6.1.52). Catalysed by phosphoserine aminotransferase: C1N91_14345.
Pyridoxine phosphate <=> Pyridoxal phosphate. Pyridoxine phosphate + Oxygen <=> Hydrogen peroxide + Pyridoxal phosphate (R00278, EC 1.4.3.5). Catalysed by pyridoxamine 5'-phosphate oxidase: C1N91_12455.
L-Lysine <=> Cadaverine. L-Lysine <=> Cadaverine + CO2 (R00462, EC 4.1.1.18). Catalysed by lysine decarboxylase: C1N91_10020.
Thiamin monophosphate <=> Thiamine. Thiamin monophosphate + H2O <=> Thiamine + Orthophosphate (R02135, EC 3.1.3.100). Catalysed by ribosome biogenesis GTPase / thiamine phosphate phosphatase: rsgA (C1N91_09635).
Urate <=> 5-Hydroxyisourate. Urate + Oxygen + H2O <=> 5-Hydroxyisourate + Hydrogen peroxide (R02106, EC 1.7.3.3). Catalysed by urate oxidase: pucL (C1N91_12385).
5-Hydroxyisourate <=> 5-Hydroxy-2-oxo-4-ureido-2,5-dihydro-1H-imidazole-5-carboxylate. 5-Hydroxyisourate + H2O <=> 5-Hydroxy-2-oxo-4-ureido-2,5-dihydro-1H-imidazole-5-carboxylate (R06601, EC 3.5.2.17). Catalysed by 5-hydroxyisourate hydrolase: C1N91_16060.
(S)-Allantoin <=> Allantoate. (S)-Allantoin + H2O <=> Allantoate (R02425, EC 3.5.2.5). Catalysed by allantoinase: allB (C1N91_11825).
L-Threonine <=> 2-Oxobutanoate. L-Threonine <=> 2-Oxobutanoate + Ammonia (R00996, EC 4.3.1.19). Catalysed by threonine dehydratase: C1N91_03695.
(Gal)1 (GlcNAc)2 (S)1 <=> (Gal)1 (GlcNAc)1 (S)1. G13074 + H2O <=> G01391 + N-Acetyl-D-glucosamine (R07809, EC 3.2.1.52). Catalysed by hexosaminidase: C1N91_00175.
(Gal)1 (GlcNAc)2 (S)2 <=> (Gal)1 (GlcNAc)1 (S)1. G13073 + H2O <=> G01391 + N-Acetyl-D-glucosamine 6-sulfate (R07810, EC 3.2.1.52). Catalysed by hexosaminidase: C1N91_00175.
S-Adenosyl-L-homocysteine <=> S-Ribosyl-L-homocysteine. S-Adenosyl-L-homocysteine + H2O <=> S-Ribosyl-L-homocysteine + Adenine (R00194, EC 3.2.2.9). Catalysed by adenosylhomocysteine nucleosidase: mtnN.
7,8-Dihydroneopterin 3'-triphosphate <=> 6-Pyruvoyltetrahydropterin. 7,8-Dihydroneopterin 3'-triphosphate <=> 6-Pyruvoyltetrahydropterin + Triphosphate (R04286, EC 4.2.3.12). Catalysed by 6-pyruvoyltetrahydropterin/6-carboxytetrahydropterin synthase: queD.
N-Acetyl-D-mannosamine 6-phosphate <=> N-Acetylneuraminate 9-phosphate. N-Acetylneuraminate 9-phosphate + Orthophosphate <=> N-Acetyl-D-mannosamine 6-phosphate + Phosphoenolpyruvate + H2O (R04435, EC 2.5.1.56). Catalysed by N-acetylneuraminate synthase: C1N91_04585.
6-Amino-6-deoxyfutalosine <=> Futalosine. 6-Amino-6-deoxyfutalosine + H2O <=> Futalosine + Ammonia (R10695, EC 3.5.4.40). Catalysed by aminodeoxyfutalosine deaminase: C1N91_14270.
Very-long-chain acyl-CoA <=> Very-long-chain alpha-carboxyacyl-CoA. ATP + Very-long-chain acyl-CoA + HCO3- <=> ADP + Orthophosphate + Very-long-chain alpha-carboxyacyl-CoA (R13256, EC 6.4.1.-). Catalysed by acetyl-CoA/propionyl-CoA/long-chain acyl-CoA carboxylase, biotin carboxylase, biotin carboxyl carrier protein: C1N91_10615; propionyl-CoA/long-chain acyl-CoA carboxylase carboxyl transferase subunit: C1N91_10580.
N-Acetylornithine <=> L-Ornithine. N-Acetylornithine + L-Glutamate <=> L-Ornithine + N-Acetyl-L-glutamate (R02282, EC 2.3.1.35). Catalysed by glutamate N-acetyltransferase / amino-acid N-acetyltransferase: C1N91_14100.
L-Arginine <=> L-Ornithine + Urea. L-Arginine + H2O <=> L-Ornithine + Urea (R00551, EC 3.5.3.1). Catalysed by arginase: C1N91_09300.
Propanoyl-CoA <=> Propenoyl-CoA. Propanoyl-CoA + Oxygen <=> Propenoyl-CoA + Hydrogen peroxide (R12356, EC 1.3.3.6). Catalysed by acyl-CoA oxidase: C1N91_07695.
3-Oxopropanoate <=> Acetyl-CoA. 3-Oxopropanoate + CoA + NAD+ <=> Acetyl-CoA + CO2 + NADH + H+ (R00705, EC 1.2.1.18, 1.2.1.27). Catalysed by malonate-semialdehyde dehydrogenase (acetylating) / methylmalonate-semialdehyde dehydrogenase: mmsA (C1N91_03810).
3-Oxopropanoate <=> Acetyl-CoA. 3-Oxopropanoate + CoA + NADP+ <=> Acetyl-CoA + CO2 + NADPH + H+ (R00706, EC 1.2.1.18). Catalysed by malonate-semialdehyde dehydrogenase (acetylating) / methylmalonate-semialdehyde dehydrogenase: mmsA.
O-Phospho-L-homoserine <=> L-Threonine. O-Phospho-L-homoserine + H2O <=> L-Threonine + Orthophosphate (R01466, EC 4.2.3.1). Catalysed by threonine synthase: C1N91_09225.
Ascorbate <=> L-Ascorbate 6-phosphate. Protein N(pi)-phospho-L-histidine + Ascorbate <=> Protein histidine + L-Ascorbate 6-phosphate (R07671, EC 2.7.1.194). Catalysed by ascorbate PTS system EIIA or EIIAB component: C1N91_10640; ascorbate PTS system EIIB component: C1N91_10635.
L-Ribulose 5-phosphate <=> D-Xylulose 5-phosphate (R05850, EC 5.1.3.4). Catalysed by L-ribulose-5-phosphate 4-epimerase: C1N91_12185.
D-Galacturonate <=> D-Tagaturonate (R01983, EC 5.3.1.12). Catalysed by glucuronate isomerase: C1N91_03530.
Acetoacetate <=> Acetone. Acetoacetate <=> Acetone + CO2 (R01366, EC 4.1.1.4). Catalysed by acetoacetate decarboxylase: C1N91_09425.
L-Glutamate + L-Cysteine <=> gamma-L-Glutamyl-L-cysteine. ATP + L-Glutamate + L-Cysteine <=> ADP + Orthophosphate + gamma-L-Glutamyl-L-cysteine (R00894, EC 6.3.2.2). Catalysed by glutamate---cysteine ligase / carboxylate-amine ligase: C1N91_09875.
Decaprenol phosphate + UDP-N-acetyl-D-glucosamine <=> GlcNAc-pyrophosphoryldecaprenol. UDP-N-acetyl-D-glucosamine + Decaprenol phosphate <=> UMP + GlcNAc-pyrophosphoryldecaprenol (R12075, EC 2.7.8.35). Catalysed by UDP-GlcNAc:undecaprenyl-phosphate/decaprenyl-phosphate GlcNAc-1-phosphate transferase: C1N91_09190.
GlcNAc-pyrophosphoryldecaprenol + dTDP-L-rhamnose <=> Rhamnosyl-N-acetyl-glucosaminyl-decaprenyl diphosphate. dTDP-L-rhamnose + GlcNAc-pyrophosphoryldecaprenol <=> dTDP + Rhamnosyl-N-acetyl-glucosaminyl-decaprenyl diphosphate (R12077, EC 2.4.1.289). Catalysed by N-acetylglucosaminyl-diphospho-decaprenol L-rhamnosyltransferase: C1N91_10450.
1D-myo-Inositol 3-phosphate <=> myo-Inositol. 1D-myo-Inositol 3-phosphate + H2O <=> myo-Inositol + Orthophosphate (R01187, EC 3.1.3.25). Catalysed by myo-inositol-1(or 4)-monophosphatase: C1N91_04390, C1N91_07445, C1N91_11220.
Sulfite <=> Hydrogen sulfide. Hydrogen sulfide + 3 NADP+ + 3 H2O <=> Sulfite + 3 NADPH + 3 H+ (R00858, EC 1.8.1.2). Catalysed by sulfite reductase (NADPH) flavoprotein alpha-component: C1N91_13290.
1-Acyl-sn-glycerol 3-phosphate <=> Phosphatidate. Phosphatidate + CoA <=> 1-Acyl-sn-glycerol 3-phosphate + Acyl-CoA (R02241, EC 2.3.1.51). Catalysed by 1-acyl-sn-glycerol-3-phosphate acyltransferase: C1N91_02870, C1N91_06180.
delta-Carotene <=> alpha-Carotene (R06962, EC 5.5.1.19). Catalysed by lycopene beta-cyclase: C1N91_16250.
Succinate semialdehyde <=> Succinate. Succinate semialdehyde + NAD+ + H2O <=> Succinate + NADH + H+ (R00713, EC 1.2.1.16). Catalysed by succinate-semialdehyde dehydrogenase / glutarate-semialdehyde dehydrogenase: C1N91_10815.
Succinate semialdehyde <=> Succinate. Succinate semialdehyde + NADP+ + H2O <=> Succinate + NADPH + H+ (R00714, EC 1.2.1.16, 1.2.1.79). Catalysed by succinate-semialdehyde dehydrogenase / glutarate-semialdehyde dehydrogenase: C1N91_10815.
L-Arogenate <=> L-Phenylalanine. L-Arogenate <=> L-Phenylalanine + H2O + CO2 (R00691, EC 4.2.1.51). Catalysed by prephenate dehydratase: C1N91_12915.
N-Acetyl-D-mannosamine <=> N-Acetylneuraminate. N-Acetylneuraminate + Orthophosphate <=> N-Acetyl-D-mannosamine + Phosphoenolpyruvate + H2O (R01804, EC 2.5.1.56). Catalysed by N-acetylneuraminate synthase: C1N91_04585.
Starch <=> D-Glucose 1-phosphate. Starch + Orthophosphate <=> Amylose + D-Glucose 1-phosphate (R02111, EC 2.4.1.1). Catalysed by glycogen debranching enzyme: C1N91_09715.
D-Glucose 1-phosphate <=> D-Glucose 6-phosphate (R08639, EC 5.4.2.2). Catalysed by phosphoglucomutase: C1N91_02970.
UDP-alpha-D-galactose <=> UDP-alpha-D-galactofuranose (R00505, EC 5.4.99.9). Catalysed by UDP-galactopyranose mutase: glf (C1N91_12665).
Hexadecanoic acid <=> Palmitoyl-CoA. ATP + Hexadecanoic acid + CoA <=> AMP + Palmitoyl-CoA + Diphosphate (R01280, EC 6.2.1.3). Catalysed by long-chain-fatty-acid---CoA ligase: C1N91_04420, C1N91_06170, C1N91_06785.
D-Ribose 5-phosphate <=> 5-Phospho-alpha-D-ribose 1-diphosphate. ATP + D-Ribose 5-phosphate <=> AMP + 5-Phospho-alpha-D-ribose 1-diphosphate (R01049, EC 2.7.6.1). Catalysed by ribose-phosphate pyrophosphokinase: C1N91_03470, C1N91_14960.
D-Ribose 5-phosphate + D-Glyceraldehyde 3-phosphate + L-Glutamine <=> Pyridoxal phosphate. D-Ribose 5-phosphate + D-Glyceraldehyde 3-phosphate + L-Glutamine <=> Pyridoxal phosphate + L-Glutamate + 3 H2O + Orthophosphate (R10089, EC 4.3.3.6). Catalysed by pyridoxal 5'-phosphate synthase pdxS subunit: C1N91_08160; pyridoxal 5'-phosphate synthase pdxT subunit: C1N91_08165.
2-Oxoadipate <=> Glutaryl-CoA. 2-Oxoadipate + CoA + NAD+ <=> Glutaryl-CoA + CO2 + NADH + H+ (R01933, EC 1.2.1.-). Catalysed by dihydrolipoyl dehydrogenase: lpdA.
Cadaverine <=> N-Hydroxycadaverine. Cadaverine + FADH2 + Oxygen <=> N-Hydroxycadaverine + FAD + H2O (R13598, EC 1.14.13.-). Catalysed by putrescine/cadaverine/1,3-diaminopropane N-hydroxylase: C1N91_10015.
Malonyl-[acyl-carrier protein] + Hexadecanoyl-[acp] <=> 3-Oxostearoyl-[acp]. Hexadecanoyl-[acp] + Malonyl-[acyl-carrier protein] <=> 3-Oxostearoyl-[acp] + Acyl-carrier protein + CO2 (R07762, EC 2.3.1.179). Catalysed by 3-oxoacyl-[acyl-carrier-protein] synthase II: C1N91_06695.
3-Oxostearoyl-[acp] <=> (3R)-3-Hydroxyoctadecanoyl-[acyl-carrier protein]. 3-Oxostearoyl-[acp] + NADPH + H+ <=> (3R)-3-Hydroxyoctadecanoyl-[acyl-carrier protein] + NADP+ (R07763, EC 1.1.1.100). Catalysed by 3-oxoacyl-[acyl-carrier protein] reductase: C1N91_02645, C1N91_05710.
Octanoic acid <=> [Lipoyl-carrier protein E2]-N6-octanoyl-L-lysine. ATP + Octanoic acid + Lipoyl-carrier protein E2 <=> [Lipoyl-carrier protein E2]-N6-octanoyl-L-lysine + AMP + Diphosphate (R12429, EC 6.3.1.20). Catalysed by lipoate---protein ligase: C1N91_02940.
Retinol <=> Retinal. Retinol + NAD+ <=> Retinal + NADH + H+ (R02124, EC 1.1.1.1). Catalysed by alcohol dehydrogenase, propanol-preferring: C1N91_01190, C1N91_08315.
CoA <=> Acyl-carrier protein. CoA + Apo-[acyl-carrier protein] <=> Adenosine 3',5'-bisphosphate + Acyl-carrier protein (R01625, EC 2.7.8.7, 2.7.8.-). Catalysed by holo-[acyl-carrier protein] synthase: C1N91_06755, C1N91_15175; 4'-phosphopantetheinyl transferase: C1N91_09280.
Acetoacetyl-CoA <=> (S)-3-Hydroxybutanoyl-CoA. (S)-3-Hydroxybutanoyl-CoA + NADP+ <=> Acetoacetyl-CoA + NADPH + H+ (R01976, EC 1.1.1.157). Catalysed by 3-hydroxybutyryl-CoA dehydrogenase: C1N91_09420.
Propanoyl-CoA <=> Propanoyl phosphate. Propanoyl-CoA + Orthophosphate <=> Propanoyl phosphate + CoA (R00921, EC 2.3.1.8). Catalysed by phosphate acetyltransferase: C1N91_11010.
Propanoyl-CoA <=> 2-Methylacetoacetyl-CoA. Propanoyl-CoA + Acetyl-CoA <=> CoA + 2-Methylacetoacetyl-CoA (R00927, EC 2.3.1.16). Catalysed by acetyl-CoA acyltransferase: C1N91_07165.
Propanoyl-CoA <=> Enzyme N6-(S-propyldihydrolipoyl)lysine. Propanoyl-CoA + Enzyme N6-(dihydrolipoyl)lysine <=> CoA + Enzyme N6-(S-propyldihydrolipoyl)lysine (R10998, EC 2.3.1.168). Catalysed by 2-oxoisovalerate dehydrogenase E2 component (dihydrolipoyl transacylase): C1N91_01555.
Fumarate <=> L-Aspartate. L-Aspartate <=> Fumarate + Ammonia (R00490, EC 4.3.1.1). Catalysed by aspartate ammonia-lyase: aspA (C1N91_05135).
L-Glutamate <=> L-Glutamine. L-Glutamine + H2O <=> L-Glutamate + Ammonia (R00256, EC 3.5.1.2, 6.3.5.5). Catalysed by carbamoyl-phosphate synthase large subunit: carB; carbamoyl-phosphate synthase small subunit: C1N91_08890; phosphoribosylformylglycinamidine synthase subunit PurQ / glutaminase: C1N91_02595.
L-Glutamate <=> D-Glutamate (R00260, EC 5.1.1.3). Catalysed by glutamate racemase: C1N91_04295.
2-Oxoglutarate <=> L-Glutamate. 2 L-Glutamate + NADP+ <=> L-Glutamine + 2-Oxoglutarate + NADPH + H+ (R00114, EC 1.4.1.13). Catalysed by glutamate synthase (NADPH) large chain: C1N91_08770, C1N91_13285; glutamate synthase (NADPH) small chain: gltD.
L-Glutamate <=> (S)-1-Pyrroline-5-carboxylate. (S)-1-Pyrroline-5-carboxylate + NAD+ + 2 H2O <=> L-Glutamate + NADH + H+ (R00707, EC 1.2.1.88). Catalysed by RHH-type transcriptional regulator, proline utilization regulon repressor / proline dehydrogenase / delta 1-pyrroline-5-carboxylate dehydrogenase: C1N91_00580, C1N91_05965.
2-Oxoglutarate <=> L-Glutamate. L-Glutamate + NAD+ + H2O <=> 2-Oxoglutarate + Ammonia + NADH + H+ (R00243, EC 1.4.1.3). Catalysed by glutamate dehydrogenase (NAD(P)+): C1N91_07860.
(4R)-4-Hydroxy-2-oxoglutarate <=> L-erythro-4-Hydroxyglutamate. L-erythro-4-Hydroxyglutamate + 2-Oxoglutarate <=> (4R)-4-Hydroxy-2-oxoglutarate + L-Glutamate (R05052, EC 2.6.1.1). Catalysed by aspartate aminotransferase: C1N91_06455, C1N91_07890, C1N91_11180.
L-erythro-4-Hydroxyglutamate <=> L-1-Pyrroline-3-hydroxy-5-carboxylate. L-1-Pyrroline-3-hydroxy-5-carboxylate + NAD+ + 2 H2O <=> L-erythro-4-Hydroxyglutamate + NADH + H+ (R04444, EC 1.2.1.88). Catalysed by RHH-type transcriptional regulator, proline utilization regulon repressor / proline dehydrogenase / delta 1-pyrroline-5-carboxylate dehydrogenase: C1N91_00580, C1N91_05965.
L-erythro-4-Hydroxyglutamate <=> L-1-Pyrroline-3-hydroxy-5-carboxylate. L-1-Pyrroline-3-hydroxy-5-carboxylate + NADP+ + 2 H2O <=> L-erythro-4-Hydroxyglutamate + NADPH + H+ (R04445, EC 1.2.1.88). Catalysed by RHH-type transcriptional regulator, proline utilization regulon repressor / proline dehydrogenase / delta 1-pyrroline-5-carboxylate dehydrogenase: C1N91_00580, C1N91_05965.
L-erythro-4-Hydroxyglutamate <=> L-4-Hydroxyglutamate semialdehyde. L-erythro-4-Hydroxyglutamate + NADH + H+ <=> L-4-Hydroxyglutamate semialdehyde + NAD+ + H2O (R05051, EC 1.2.1.88). Catalysed by RHH-type transcriptional regulator, proline utilization regulon repressor / proline dehydrogenase / delta 1-pyrroline-5-carboxylate dehydrogenase: C1N91_00580, C1N91_05965.
Glycine <=> L-2-Amino-3-oxobutanoic acid. Acetyl-CoA + Glycine <=> CoA + L-2-Amino-3-oxobutanoic acid (R00371, EC 2.3.1.29). Catalysed by glycine C-acetyltransferase: C1N91_08850.
Glycine <=> L-Threonine. L-Threonine <=> Glycine + Acetaldehyde (R00751, EC 4.1.2.48). Catalysed by threonine aldolase: C1N91_12035.
L-Threonine <=> L-2-Amino-3-oxobutanoic acid. L-Threonine + NAD+ <=> L-2-Amino-3-oxobutanoic acid + NADH + H+ (R01465, EC 1.1.1.103). Catalysed by threonine 3-dehydrogenase: C1N91_08855.
Acetate <=> Acetyl adenylate. ATP + Acetate <=> Diphosphate + Acetyl adenylate (R00316, EC 6.2.1.1). Catalysed by acetyl-CoA synthetase: C1N91_06775, acs.
Acetyl adenylate <=> Acetyl-CoA. Acetyl adenylate + CoA <=> AMP + Acetyl-CoA (R00236, EC 6.2.1.1). Catalysed by acetyl-CoA synthetase: C1N91_06775, acs.
Acetyl phosphate <=> Acetate. Acetyl phosphate + H2O <=> Acetate + Orthophosphate (R00317, EC 3.6.1.7). Catalysed by acylphosphatase: C1N91_11605.
Pyruvate <=> Acetyl-CoA. Pyruvate + CoA + NAD+ <=> Acetyl-CoA + CO2 + NADH + H+ (R00209, EC 1.2.1.104). Catalysed by pyruvate dehydrogenase E1 component: aceE (C1N91_06720); dihydrolipoyl dehydrogenase: lpdA; pyruvate dehydrogenase E2 component (dihydrolipoyllysine-residue acetyltransferase): sucB (C1N91_07050).
Pyruvate <=> L-Cysteine. L-Cysteine + H2O <=> Hydrogen sulfide + Pyruvate + Ammonia (R00782, EC 4.4.1.13). Catalysed by cysteine-S-conjugate beta-lyase: C1N91_03925, C1N91_14790.
L-Cystine <=> Thiocysteine. L-Cystine + H2O <=> Pyruvate + Ammonia + Thiocysteine (R02408, EC 4.4.1.13). Catalysed by cysteine-S-conjugate beta-lyase: C1N91_03925, C1N91_14790.
L-Cysteate <=> 3-Sulfopyruvate. L-Cysteate + 2-Oxoglutarate <=> 3-Sulfopyruvate + L-Glutamate (R02433, EC 2.6.1.1). Catalysed by aspartate aminotransferase: C1N91_06455, C1N91_07890, C1N91_11180.
D-Alanine <=> D-Alanyl-D-alanine. ATP + 2 D-Alanine <=> ADP + Orthophosphate + D-Alanyl-D-alanine (R01150, EC 6.3.2.4). Catalysed by D-alanine-D-alanine ligase: C1N91_09955, C1N91_16425.
Pyruvate <=> Mercaptopyruvate. Mercaptopyruvate + Thioredoxin <=> Hydrogen sulfide + Pyruvate + Thioredoxin disulfide (R03105, EC 2.8.1.2). Catalysed by thiosulfate/3-mercaptopyruvate sulfurtransferase: C1N91_07220, C1N91_13060.
Pyruvate <=> Acetate. Pyruvate + Ubiquinone + H2O <=> Acetate + Ubiquinol + CO2 (R03145, EC 1.2.5.1). Catalysed by pyruvate dehydrogenase (quinone): C1N91_12525.
3-Sulfinylpyruvate <=> 3-Sulfino-L-alanine. 3-Sulfino-L-alanine + 2-Oxoglutarate <=> 3-Sulfinylpyruvate + L-Glutamate (R02619, EC 2.6.1.1). Catalysed by aspartate aminotransferase: C1N91_06455, C1N91_07890, C1N91_11180.
L-Cysteine + [Enzyme]-cysteine <=> [Enzyme]-S-sulfanylcysteine. [Enzyme]-cysteine + L-Cysteine <=> [Enzyme]-S-sulfanylcysteine + L-Alanine (R07460, EC 2.8.1.7). Catalysed by cysteine desulfurase: C1N91_09710, C1N91_11580.
Mercaptopyruvate <=> L-Cysteine. L-Cysteine + 2-Oxoglutarate <=> Mercaptopyruvate + Glutamate (R00896, EC 2.6.1.1). Catalysed by aspartate aminotransferase: C1N91_06455, C1N91_07890, C1N91_11180.
Phosphoenolpyruvate <=> Pyruvate. Nucleoside triphosphate + Pyruvate <=> NDP + Phosphoenolpyruvate (R02320, EC 2.7.1.40). Catalysed by pyruvate kinase: pyk.
Oxaloacetate <=> L-Aspartate. L-Aspartate + H2O + Oxygen <=> Oxaloacetate + Ammonia + Hydrogen peroxide (R00357, EC 1.4.3.16). Catalysed by L-aspartate oxidase: C1N91_11590.
2-Oxoglutarate <=> Succinyl-CoA. 2-Oxoglutarate + CoA + NAD+ <=> Succinyl-CoA + CO2 + NADH + H+ (R08549, EC 1.2.1.105). Catalysed by dihydrolipoyl dehydrogenase: lpdA; multifunctional 2-oxoglutarate metabolism enzyme: kgd.
D-Glutamate <=> D-Glutamine. D-Glutamine + H2O <=> D-Glutamate + Ammonia (R01579, EC 3.5.1.2). Catalysed by phosphoribosylformylglycinamidine synthase subunit PurQ / glutaminase: C1N91_02595.
5'-Methylthioadenosine <=> 5'-S-Methyl-5'-thioinosine. 5'-Methylthioadenosine + H2O <=> 5'-S-Methyl-5'-thioinosine + Ammonia (R09660, EC 3.5.4.31). Catalysed by 5-methylthioadenosine/S-adenosylhomocysteine deaminase: C1N91_12410.
2-Hydroxy-6-oxoocta-2,4,7-trienoate <=> 3-Vinylcatechol. 3-Vinylcatechol + Oxygen <=> 2-Hydroxy-6-oxoocta-2,4,7-trienoate (R05404, EC 1.13.11.2). Catalysed by catechol 2,3-dioxygenase: C1N91_02640.
2-Methylpropanoyl-CoA <=> 2-Methylprop-2-enoyl-CoA. 2-Methylpropanoyl-CoA + Acceptor <=> 2-Methylprop-2-enoyl-CoA + Reduced acceptor (R02661, EC 1.3.8.7). Catalysed by acyl-CoA dehydrogenase: C1N91_06745.
(S)-3-Hydroxyisobutyrate <=> (S)-Methylmalonate semialdehyde. (S)-3-Hydroxyisobutyrate + NAD+ <=> (S)-Methylmalonate semialdehyde + NADH + H+ (R05066, EC 1.1.1.31). Catalysed by 3-hydroxyisobutyrate dehydrogenase: C1N91_02885.
(S)-Methylmalonate semialdehyde <=> Propanoyl-CoA. (S)-Methylmalonate semialdehyde + CoA + NAD+ <=> Propanoyl-CoA + CO2 + NADH + H+ (R00935, EC 1.2.1.27). Catalysed by malonate-semialdehyde dehydrogenase (acetylating) / methylmalonate-semialdehyde dehydrogenase: mmsA.
2-Methylpropanoyl-CoA <=> [Dihydrolipoyllysine-residue (2-methylpropanoyl)transferase] S-(2-methylpropanoyl)dihydrolipoyllysine. 2-Methylpropanoyl-CoA + Enzyme N6-(dihydrolipoyl)lysine <=> CoA + [Dihydrolipoyllysine-residue (2-methylpropanoyl)transferase] S-(2-methylpropanoyl)dihydrolipoyllysine (R02662, EC 2.3.1.168). Catalysed by 2-oxoisovalerate dehydrogenase E2 component (dihydrolipoyl transacylase): C1N91_01555.
2-Phenylacetamide <=> Phenylacetic acid. 2-Phenylacetamide + H2O <=> Phenylacetic acid + Ammonia (R02540, EC 3.5.1.4). Catalysed by amidase: C1N91_03110, C1N91_03915, C1N91_07460, C1N91_08475, C1N91_09355.
3-Fumarylpyruvate <=> Fumarate + Pyruvate. 3-Fumarylpyruvate + H2O <=> Fumarate + Pyruvate (R01085, EC 3.7.1.20). Catalysed by fumarylpyruvate hydrolase: C1N91_01365.
L-Phenylalanine <=> 2-Phenylacetamide. L-Phenylalanine + Oxygen <=> 2-Phenylacetamide + CO2 (R00698, EC 1.11.1.21). Catalysed by catalase-peroxidase: katG (C1N91_03385).
Mandelonitrile <=> Prunasin. Prunasin + H2O <=> Mandelonitrile + D-Glucose (R02558, EC 3.2.1.21). Catalysed by beta-glucosidase: C1N91_13925; beta-glucosidase: C1N91_02020.
Prunasin <=> Amygdalin. Prunasin + D-Glucose <=> Amygdalin + H2O (R02985, EC 3.2.1.21). Catalysed by beta-glucosidase: C1N91_13925; beta-glucosidase: C1N91_02020.
Quercetin <=> Isoquercitrin. Isoquercitrin + H2O <=> Quercetin + beta-D-Glucose (R13065, EC 3.2.1.21). Catalysed by beta-glucosidase: C1N91_13925; beta-glucosidase: C1N91_02020.
4-Coumaryl alcohol <=> p-Hydroxyphenyl lignin (R04007, EC 1.11.1.21). Catalysed by catalase-peroxidase: katG.
Coniferyl alcohol <=> Guaiacyl lignin (R02596, EC 1.11.1.21). Catalysed by catalase-peroxidase: katG.
Sinapyl alcohol <=> Syringyl lignin (R03919, EC 1.11.1.21). Catalysed by catalase-peroxidase: katG.
Itaconate <=> Itaconyl-CoA. ATP + Itaconate + CoA <=> ADP + Orthophosphate + Itaconyl-CoA (R02404, EC 6.2.1.5). Catalysed by succinyl-CoA synthetase alpha subunit: C1N91_14930; succinyl-CoA synthetase beta subunit: C1N91_14935.
2-Deoxy-5-keto-D-gluconic acid 6-phosphate <=> 2-Deoxy-5-keto-D-gluconic acid. 2-Deoxy-5-keto-D-gluconic acid + ATP <=> 2-Deoxy-5-keto-D-gluconic acid 6-phosphate + ADP (R05661, EC 2.7.1.92). Catalysed by 5-dehydro-2-deoxygluconokinase: iolC (C1N91_03800).
D-Fructose 6-phosphate <=> D-Fructose 1,6-bisphosphate. Diphosphate + D-Fructose 6-phosphate <=> Orthophosphate + D-Fructose 1,6-bisphosphate (R00764, EC 2.7.1.90). Catalysed by ATP-dependent phosphofructokinase / diphosphate-dependent phosphofructokinase: C1N91_00480.
GTP <=> Guanosine 3'-diphosphate 5'-triphosphate. ATP + GTP <=> AMP + Guanosine 3'-diphosphate 5'-triphosphate (R00429, EC 2.7.6.5). Catalysed by GTP diphosphokinase / guanosine-3',5'-bis(diphosphate) 3'-diphosphatase: C1N91_08210.

This pathway is Metabolic pathways - Curtobacterium sp. SGAir0471.
KEGG pathway cug01100
